Pathway: Metabolic pathways - Campylobacter mucosalis (part 5 of 5)
KEGG pathway cmuc01100
Organism: Campylobacter mucosalis (Prokaryotes > Bacteria > Campylobacterota > Campylobacter)
Genes are placed on KEGG's reference pathway by orthology. The organism may not use every step.

## Further reactions
* D-Fructose 1-phosphate <=> Glycerone phosphate. D-Fructose 1-phosphate <=> Glycerone phosphate + D-Glyceraldehyde (R02568, EC 4.1.2.13). Catalysed by fructose-bisphosphate aldolase, class II: fbaA.
* CTP <=> CMP. CTP + H2O <=> CMP + Diphosphate (R00515, EC 3.6.1.-). Catalysed by nucleoside triphosphate pyrophosphatase: maf (CMCT_1263).
* CMP <=> Cytidine. CMP + H2O <=> Cytidine + Orthophosphate (R00511, EC 3.1.3.5). Catalysed by 5'/3'-nucleotidase: umpG.
* dCTP <=> dUTP. dCTP + H2O <=> dUTP + Ammonia (R02325, EC 3.5.4.13). Catalysed by dCTP deaminase: dcd (CMCT_0233).
* dUDP <=> dUMP. ATP + dUMP <=> ADP + dUDP (R02098, EC 2.7.4.9). Catalysed by dTMP kinase: tmk.
* dUTP <=> UTP. UTP + Formate <=> dUTP + CO2 + H2O (R11635, EC 1.1.98.6). Catalysed by ribonucleoside-triphosphate reductase (formate): nrdD2.
* CTP <=> dCTP. CTP + Formate <=> dCTP + CO2 + H2O (R11636, EC 1.1.98.6). Catalysed by ribonucleoside-triphosphate reductase (formate): nrdD2.
* D-Lysine <=> 6-Amino-2-oxohexanoate. D-Lysine + 2-Oxo acid <=> 6-Amino-2-oxohexanoate + D-Amino acid (R02851, EC 2.6.1.21). Catalysed by D-alanine transaminase: CMCT_1041.
* L-Serine <=> Dehydroalanine. L-Serine <=> Dehydroalanine + H2O (R00590, EC 4.3.1.17). Catalysed by L-serine dehydratase: sdaA.
* L-Serine <=> 5,10-Methylenetetrahydromethanopterin. L-Serine + 5,6,7,8-Tetrahydromethanopterin <=> 5,10-Methylenetetrahydromethanopterin + Glycine + H2O (R09099, EC 2.1.2.1). Catalysed by glycine hydroxymethyltransferase: glyA.
* Chitobiose <=> N-Acetyl-D-glucosamine. Chitobiose + H2O <=> 2 N-Acetyl-D-glucosamine (R00022, EC 3.2.1.52). Catalysed by beta-N-acetylhexosaminidase: CMCT_0863.
* Uroporphyrinogen I <=> Coproporphyrinogen I. Uroporphyrinogen I <=> Coproporphyrinogen I + 4 CO2 (R04972, EC 4.1.1.37). Catalysed by uroporphyrinogen decarboxylase: hemE.
* Hydroxyproline <=> L-1-Pyrroline-3-hydroxy-5-carboxylate. Hydroxyproline + NAD+ <=> L-1-Pyrroline-3-hydroxy-5-carboxylate + NADH + H+ (R03291, EC 1.5.1.2). Catalysed by pyrroline-5-carboxylate reductase: proC.
* Hydroxyproline <=> L-1-Pyrroline-3-hydroxy-5-carboxylate. Hydroxyproline + NADP+ <=> L-1-Pyrroline-3-hydroxy-5-carboxylate + NADPH + H+ (R03293, EC 1.5.1.2). Catalysed by pyrroline-5-carboxylate reductase: proC.
* alpha-D-Ribose 1-phosphate <=> D-Ribose 5-phosphate (R01057, EC 5.4.2.2). Catalysed by phosphomannomutase / phosphoglucomutase: CMCT_1143.
* UMP <=> UTP. UTP + H2O <=> UMP + Diphosphate (R00662, EC 3.6.1.-). Catalysed by nucleoside triphosphate pyrophosphatase: maf.
* UMP <=> Uridine. UMP + H2O <=> Uridine + Orthophosphate (R00963, EC 3.1.3.5). Catalysed by 5'/3'-nucleotidase: umpG.
* UMP <=> Uracil. UMP + Diphosphate <=> Uracil + 5-Phospho-alpha-D-ribose 1-diphosphate (R00966, EC 2.4.2.9). Catalysed by uracil phosphoribosyltransferase: upp (CMCT_1470).
* Thiamin diphosphate <=> Thiamin triphosphate. Thiamin diphosphate + ADP <=> Thiamin triphosphate + AMP (R11319, EC 2.7.4.3). Catalysed by adenylate kinase: adk.
* 2-Polyprenyl-6-methoxy-1,4-benzoquinone <=> 2-Polyprenyl-3-methyl-6-methoxy-1,4-benzoquinone. 2-Polyprenyl-6-methoxy-1,4-benzoquinone + S-Adenosyl-L-methionine <=> 2-Polyprenyl-3-methyl-6-methoxy-1,4-benzoquinone + S-Adenosyl-L-homocysteine (R08774). Catalysed by demethylmenaquinone methyltransferase / 2-methoxy-6-polyprenyl-1,4-benzoquinol methylase: ubiE.
* Links Ubiquinol and Ubiquinone. 2 Ubiquinol + Oxygen + 4 H+ <=> 2 Ubiquinone + 2 H2O + 4 H+ (R11325, EC 7.1.1.7). Catalysed by cytochrome bd ubiquinol oxidase subunit I: cioA (CMCT_0923); cytochrome bd ubiquinol oxidase subunit II: cioB (CMCT_0924).
* meso-2,6-Diaminoheptanedioate <=> UDP-N-acetylmuramoyl-L-alanyl-gamma-D-glutamyl-meso-2,6-diaminopimelate. ATP + UDP-N-acetylmuramoyl-L-alanyl-D-glutamate + meso-2,6-Diaminoheptanedioate <=> ADP + Orthophosphate + UDP-N-acetylmuramoyl-L-alanyl-gamma-D-glutamyl-meso-2,6-diaminopimelate (R02788, EC 6.3.2.13). Catalysed by UDP-N-acetylmuramoyl-L-alanyl-D-glutamate--2,6-diaminopimelate ligase: murE (CMCT_1594).
* UDP-N-acetylmuramoyl-L-alanyl-gamma-D-glutamyl-meso-2,6-diaminopimelate <=> UDP-N-acetylmuramoyl-L-alanyl-D-glutamyl-6-carboxy-L-lysyl-D-alanyl-D-alanine. ATP + UDP-N-acetylmuramoyl-L-alanyl-gamma-D-glutamyl-meso-2,6-diaminopimelate + D-Alanyl-D-alanine <=> ADP + Orthophosphate + UDP-N-acetylmuramoyl-L-alanyl-D-glutamyl-6-carboxy-L-lysyl-D-alanyl-D-alanine (R04617, EC 6.3.2.10). Catalysed by UDP-N-acetylmuramoyl-tripeptide--D-alanyl-D-alanine ligase: murF (CMCT_0891).
* UDP-N-acetylmuramoyl-L-alanyl-D-glutamyl-6-carboxy-L-lysyl-D-alanyl-D-alanine <=> Undecaprenyl-diphospho-N-acetylmuramoyl-L-alanyl-D-glutamyl-meso-2,6-diaminopimeloyl-D-alanyl-D-alanine. UDP-N-acetylmuramoyl-L-alanyl-D-glutamyl-6-carboxy-L-lysyl-D-alanyl-D-alanine + di-trans,poly-cis-Undecaprenyl phosphate <=> UMP + Undecaprenyl-diphospho-N-acetylmuramoyl-L-alanyl-D-glutamyl-meso-2,6-diaminopimeloyl-D-alanyl-D-alanine (R05630, EC 2.7.8.13). Catalysed by phospho-N-acetylmuramoyl-pentapeptide-transferase: mraY (CMCT_1564).
* Undecaprenyl-diphospho-N-acetylmuramoyl-L-alanyl-D-glutamyl-meso-2,6-diaminopimeloyl-D-alanyl-D-alanine <=> Undecaprenyl-diphospho-N-acetylmuramoyl-(N-acetylglucosamine)-L-alanyl-D-glutamyl-meso-2,6-diaminopimeloyl-D-alanyl-D-alanine. Undecaprenyl-diphospho-N-acetylmuramoyl-L-alanyl-D-glutamyl-meso-2,6-diaminopimeloyl-D-alanyl-D-alanine + UDP-N-acetyl-alpha-D-glucosamine <=> Undecaprenyl-diphospho-N-acetylmuramoyl-(N-acetylglucosamine)-L-alanyl-D-glutamyl-meso-2,6-diaminopimeloyl-D-alanyl-D-alanine + UDP (R05032, EC 2.4.1.227). Catalysed by UDP-N-acetylglucosamine--N-acetylmuramyl-(pentapeptide) pyrophosphoryl-undecaprenol N-acetylglucosamine transferase: murG (CMCT_0977).
* 3-Indoleacetonitrile <=> Indole-3-acetate. 3-Indoleacetonitrile + 2 H2O <=> Indole-3-acetate + Ammonia (R03093, EC 3.5.5.1). Catalysed by nitrilase: CMCT_0481.
* Nicotinate D-ribonucleotide <=> Nicotinate. Nicotinate D-ribonucleotide + Diphosphate + ADP + Orthophosphate <=> Nicotinate + 5-Phospho-alpha-D-ribose 1-diphosphate + ATP + H2O + H+ (R01724, EC 6.3.4.21). Catalysed by nicotinate phosphoribosyltransferase: pncBII (CMCT_0265).
* Nicotinate D-ribonucleotide <=> Nicotinate D-ribonucleoside. Nicotinate D-ribonucleotide + H2O <=> Nicotinate D-ribonucleoside + Orthophosphate (R03346, EC 3.1.3.5). Catalysed by 5'/3'-nucleotidase: umpG.
* NAD+ <=> NADP+. ATP + NAD+ <=> ADP + NADP+ (R00104, EC 2.7.1.23). Catalysed by NAD+ kinase: ppnK (CMCT_0539).
* dGDP <=> dGTP. dGTP + Pyruvate <=> dGDP + Phosphoenolpyruvate (R01858, EC 2.7.1.40). Catalysed by pyruvate kinase: pykF.
* dGDP <=> dGMP. ATP + dGMP <=> ADP + dGDP (R02090, EC 2.7.4.8). Catalysed by guanylate kinase: gmk.
* L-Alanine <=> D-Alanine (R00401, EC 5.1.1.1). Catalysed by alanine racemase: alr (CMCT_0607).
* Formate <=> CO2. Formate + NAD+ <=> H+ + CO2 + NADH (R00519, EC 1.17.1.9). Catalysed by formate dehydrogenase major subunit: fdhA (CMCT_1495), fdhF (CMCT_1499); formate dehydrogenase iron-sulfur subunit: fdhB (CMCT_1494), fdhG (CMCT_1500); formate dehydrogenase subunit gamma: fdhC (CMCT_1493).
* Formate <=> CO2. Formate + Coenzyme F420 <=> CO2 + Reduced coenzyme F420 (R10797, EC 1.17.98.3). Catalysed by formate dehydrogenase (coenzyme F420) alpha subunit: fdhH.
* D-Arginine <=> 5-Guanidino-2-oxopentanoate. D-Arginine + 2-Oxo acid <=> 5-Guanidino-2-oxopentanoate + D-Amino acid (R02924, EC 2.6.1.21). Catalysed by D-alanine transaminase: CMCT_1041.
* Indole <=> L-Tryptophan. L-Serine + Indole <=> L-Tryptophan + H2O (R00674, EC 4.2.1.20). Catalysed by tryptophan synthase alpha chain: trpA; tryptophan synthase beta chain: trpB.
* Pyridoxamine phosphate <=> Pyridoxamine. ATP + Pyridoxamine <=> ADP + Pyridoxamine phosphate (R02493, EC 2.7.1.35). Catalysed by pyridoxine kinase: pdxK.
* O-Phospho-L-serine <=> L-Cysteine. O-Phospho-L-serine + Hydrogen sulfide <=> L-Cysteine + Orthophosphate (R07274, EC 2.5.1.47). Catalysed by cysteine synthase: cysK.
* dTTP <=> dTMP. dTTP + H2O <=> dTMP + Diphosphate (R11323, EC 3.6.1.-). Catalysed by nucleoside triphosphate pyrophosphatase: maf.
* Thymidine <=> dTMP. dTMP + H2O <=> Thymidine + Orthophosphate (R01569, EC 3.1.3.5). Catalysed by 5'/3'-nucleotidase: umpG.
* 7,8-Diaminononanoate <=> 8-Amino-7-(carboxyamino)nonanoate. 7,8-Diaminononanoate + CO2 <=> 8-Amino-7-(carboxyamino)nonanoate (R12933, EC 6.3.3.3). Catalysed by dethiobiotin synthetase: bioD.
* Biotin <=> Biotinyl-5'-AMP. ATP + Biotin <=> Diphosphate + Biotinyl-5'-AMP (R01074, EC 6.3.4.15). Catalysed by BirA family transcriptional regulator, biotin operon repressor / biotin---[acetyl-CoA-carboxylase] ligase: birA (CMCT_1408).
* Biotinyl-5'-AMP <=> Holo-[carboxylase]. Biotinyl-5'-AMP + Apo-[carboxylase] <=> AMP + Holo-[carboxylase] (R05145, EC 6.3.4.15). Catalysed by BirA family transcriptional regulator, biotin operon repressor / biotin---[acetyl-CoA-carboxylase] ligase: birA.
* HCO3- <=> CO2. HCO3- + H+ <=> CO2 + H2O (R10092, EC 4.2.1.1). Catalysed by carbonic anhydrase: canB (CMCT_1736).
* Reduced FMN <=> Prenylated FMNH2. Dimethylallyl phosphate + Reduced FMN <=> Prenylated FMNH2 + Orthophosphate (R11225, EC 2.5.1.129). Catalysed by flavin prenyltransferase: ubiX.
* Trimethylamine <=> Trimethylamine N-oxide. Trimethylamine + 2 Ferricytochrome c + H2O <=> Trimethylamine N-oxide + 2 Ferrocytochrome c + 2 H+ (R02560, EC 1.7.2.3). Catalysed by trimethylamine-N-oxide reductase (cytochrome c): CMCT_0085, CMCT_0232, CMCT_1461.
* Molybdoenzyme molybdenum cofactor <=> Guanylyl molybdenum cofactor. Molybdoenzyme molybdenum cofactor + GTP <=> Guanylyl molybdenum cofactor + Diphosphate (R11581, EC 2.7.7.77). Catalysed by molybdenum cofactor guanylyltransferase: mobA (CMCT_0226).
* Acrylic acid <=> Propanoate (R13556, EC 1.3.-.-). Catalysed by acrylate reductase flavoprotein subunit: CMCT_0285.
* Propanoate <=> Propanoyl phosphate. ATP + Propanoate <=> ADP + Propanoyl phosphate (R01353, EC 2.7.2.1). Catalysed by acetate kinase: ackA.
* Agmatine <=> N-Carbamoylputrescine. Agmatine + H2O <=> N-Carbamoylputrescine + Ammonia (R01416, EC 3.5.3.12). Catalysed by agmatine deiminase: aguA (CMCT_1254).
* N-Carbamoylputrescine <=> Putrescine. N-Carbamoylputrescine + H2O <=> Putrescine + CO2 + Ammonia (R01152, EC 3.5.1.53). Catalysed by N-carbamoylputrescine amidase: aguB (CMCT_1252).
* Agmatine <=> N1-[(S)-3-amino-3-carboxypropyl]agmatine. N1-[(S)-3-amino-3-carboxypropyl]agmatine + NADP+ + H2O <=> Agmatine + L-Aspartate 4-semialdehyde + NADPH + H+ (R13291, EC 1.5.1.55). Catalysed by carboxyaminopropylagmatine dehydrogenase: CMCT_1482.
* N1-[(S)-3-amino-3-carboxypropyl]agmatine <=> N1-(3-Aminopropyl)agmatine. N1-[(S)-3-amino-3-carboxypropyl]agmatine <=> N1-(3-Aminopropyl)agmatine + CO2 (R13284, EC 4.1.1.127). Catalysed by carboxyaminopropylagmatine decarboxylase: nspC (CMCT_1457).
* 3'-Phosphoadenylyl sulfate <=> Adenylyl sulfate. 3'-Phosphoadenylyl sulfate + H2O <=> Adenylyl sulfate + Orthophosphate (R00508, EC 3.1.3.7). Catalysed by 3'(2'), 5'-bisphosphate nucleotidase: cysQ (CMCT_0184).
* sn-Glycerol 3-phosphate <=> Glycerone phosphate. sn-Glycerol 3-phosphate + NAD+ <=> Glycerone phosphate + NADH + H+ (R00842, EC 1.1.1.94). Catalysed by glycerol-3-phosphate dehydrogenase (NAD(P)+): gpsA (CMCT_0862).
* sn-Glycerol 3-phosphate <=> Glycerone phosphate. sn-Glycerol 3-phosphate + NADP+ <=> Glycerone phosphate + NADPH + H+ (R00844, EC 1.1.1.94). Catalysed by glycerol-3-phosphate dehydrogenase (NAD(P)+): gpsA.
* sn-Glycerol 3-phosphate <=> 1-Acyl-sn-glycerol 3-phosphate. Acyl phosphate + sn-Glycerol 3-phosphate <=> 1-Acyl-sn-glycerol 3-phosphate + Orthophosphate (R12241, EC 2.3.1.275). Catalysed by acyl phosphate:glycerol-3-phosphate acyltransferase: plsY (CMCT_1514).
* 1-Organyl-2-lyso-sn-glycero-3-phosphocholine <=> 1-Radyl-2-acyl-sn-glycero-3-phosphocholine. 1-Radyl-2-acyl-sn-glycero-3-phosphocholine + H2O <=> 1-Organyl-2-lyso-sn-glycero-3-phosphocholine + Carboxylate (R07387, EC 3.1.1.4). Catalysed by phospholipase A1/A2: pldA.
* 1,2-Diacyl-sn-glycerol <=> Phosphatidate. ATP + 1,2-Diacyl-sn-glycerol <=> ADP + Phosphatidate (R02240, EC 2.7.1.107). Catalysed by diacylglycerol kinase (ATP): dgkA (CMCT_1654).
* CDP-diacylglycerol <=> Phosphatidylglycerophosphate. CDP-diacylglycerol + sn-Glycerol 3-phosphate <=> CMP + Phosphatidylglycerophosphate (R01801, EC 2.7.8.5). Catalysed by CDP-diacylglycerol---glycerol-3-phosphate 3-phosphatidyltransferase: pgsA (CMCT_0878).
* Phosphatidylglycerophosphate <=> Phosphatidylglycerol. Phosphatidylglycerophosphate + H2O <=> Phosphatidylglycerol + Orthophosphate (R02029, EC 3.1.3.27). Catalysed by phosphatidylglycerophosphatase A: pgpA (CMCT_0612).
* D-Glucose 6-phosphate <=> D-Fructose 6-phosphate (R00771, EC 5.3.1.9). Catalysed by glucose-6-phosphate isomerase: pgi.
* D-Ornithine <=> 5-Amino-2-oxopentanoic acid. D-Ornithine + 2-Oxo acid <=> 5-Amino-2-oxopentanoic acid + D-Amino acid (R02459, EC 2.6.1.21). Catalysed by D-alanine transaminase: CMCT_1041.
* Cys-Gly <=> Glycine + L-Cysteine. Cys-Gly + H2O <=> L-Cysteine + Glycine (R00899, EC 3.4.11.1, 3.4.13.-). Catalysed by leucyl aminopeptidase: CMCT_1206; dipeptidase D: pepD1 (CMCT_0721).
* R-S-Cysteinylglycine <=> S-Substituted L-cysteine. R-S-Cysteinylglycine + H2O <=> S-Substituted L-cysteine + Glycine (R04951, EC 3.4.11.1, 3.4.13.-). Catalysed by leucyl aminopeptidase: CMCT_1206; dipeptidase D: pepD1.
* L-Fuculose 1-phosphate <=> Glycerone phosphate. L-Fuculose 1-phosphate <=> Glycerone phosphate + (S)-Lactaldehyde (R02262, EC 4.1.2.17). Catalysed by L-fuculose-phosphate aldolase: CMCT_1036.
* Nitroalkane <=> Nitrite. Ethylnitronate + Oxygen + Reduced FMN <=> Acetaldehyde + Nitrite + FMN + H2O (R00025, EC 1.13.12.16). Catalysed by nitronate monooxygenase: npd (CMCT_1322).
* (R,R)-Tartaric acid <=> Oxaloacetate. (R,R)-Tartaric acid <=> Oxaloacetate + H2O (R00339, EC 4.2.1.32). Catalysed by L(+)-tartrate dehydratase alpha subunit: ttdA (CMCT_1428); L(+)-tartrate dehydratase beta subunit: ttdB (CMCT_1429).
* L-Asparagine <=> L-Aspartate. L-Asparagine + H2O <=> L-Aspartate + Ammonia (R00485, EC 3.5.1.1). Catalysed by L-asparaginase: ansB (CMCT_0730).
* Nitrile <=> Ammonia. Nitrile + 2 H2O <=> Carboxylate + Ammonia (R00540, EC 3.5.5.1). Catalysed by nitrilase: CMCT_0481.
* ITP <=> IMP. ITP + H2O <=> IMP + Diphosphate (R00720, EC 3.6.1.66). Catalysed by XTP/dITP diphosphohydrolase: CMCT_1459.
* ITP <=> IDP. ATP + IDP <=> ADP + ITP (R00722, EC 2.7.4.6). Catalysed by nucleoside-diphosphate kinase: ndk.
* O-Acetyl-L-homoserine <=> L-Homocysteine. O-Acetyl-L-homoserine + Hydrogen sulfide <=> L-Homocysteine + Acetate (R01287, EC 2.5.1.49). Catalysed by O-acetylhomoserine (thiol)-lyase: metY.
* Acyl-[acyl-carrier protein] <=> trans-2,3-Dehydroacyl-[acyl-carrier protein]. Acyl-[acyl-carrier protein] + NADP+ <=> trans-2,3-Dehydroacyl-[acyl-carrier protein] + NADPH + H+ (R01404, EC 1.3.1.10). Catalysed by enoyl-[acyl-carrier protein] reductase I: fabI.
* Deoxycytidine <=> dCMP. dCMP + H2O <=> Deoxycytidine + Orthophosphate (R01664, EC 3.1.3.5). Catalysed by 5'/3'-nucleotidase: umpG.
* (R)-S-Lactoylglutathione <=> (R)-Lactate. (R)-S-Lactoylglutathione + H2O <=> Glutathione + (R)-Lactate (R01736, EC 3.1.2.6). Catalysed by hydroxyacylglutathione hydrolase: CMCT_0714.
* O-Acetyl-L-homoserine <=> L-Homoserine. Acetyl-CoA + L-Homoserine <=> CoA + O-Acetyl-L-homoserine (R01776, EC 2.3.1.31). Catalysed by homoserine O-acetyltransferase/O-succinyltransferase: metX.
* O-Acetyl-L-homoserine <=> L-Homocysteine. O-Acetyl-L-homoserine + Thiosulfate + Thioredoxin + H+ <=> L-Homocysteine + Sulfite + Thioredoxin disulfide + Acetate (R02026). Catalysed by O-acetylhomoserine (thiol)-lyase: metY.
* Arachidonate <=> Phosphatidylcholine. Phosphatidylcholine + H2O <=> 1-Acyl-sn-glycero-3-phosphocholine + Arachidonate (R01317, EC 3.1.1.4). Catalysed by phospholipase A1/A2: pldA.
* Nicotinamide-beta-riboside <=> Nicotinamide D-ribonucleotide. Nicotinamide D-ribonucleotide + H2O <=> Nicotinamide-beta-riboside + Orthophosphate (R02323, EC 3.1.3.5). Catalysed by 5'/3'-nucleotidase: umpG.
* Nicotinamide D-ribonucleotide <=> NAD+. ATP + Nicotinamide D-ribonucleotide <=> Diphosphate + NAD+ (R00137, EC 2.7.7.18). Catalysed by nicotinate-nucleotide adenylyltransferase: nadD.
* Nicotinamide D-ribonucleotide <=> Nicotinate D-ribonucleotide. Nicotinamide D-ribonucleotide + H2O <=> Nicotinate D-ribonucleotide + Ammonia (R02322, EC 3.5.1.42). Catalysed by nicotinamide-nucleotide amidase: pncC (CMCT_0475).
* Deoxyuridine <=> dUMP. dUMP + H2O <=> Deoxyuridine + Orthophosphate (R02102, EC 3.1.3.5). Catalysed by 5'/3'-nucleotidase: umpG.
* beta-D-Fructose 6-phosphate <=> alpha-D-Glucose 6-phosphate. alpha-D-Glucose 6-phosphate <=> beta-D-Fructose 6-phosphate (R02740, EC 5.3.1.9). Catalysed by glucose-6-phosphate isomerase: pgi.
* 3-Oxoacyl-[acyl-carrier protein] <=> (3R)-3-Hydroxyacyl-[acyl-carrier protein]. (3R)-3-Hydroxyacyl-[acyl-carrier protein] + NADP+ <=> 3-Oxoacyl-[acyl-carrier protein] + NADPH + H+ (R02767, EC 1.1.1.100). Catalysed by 3-oxoacyl-[acyl-carrier protein] reductase: fabG, CMCT_1800.
* (3R)-3-Hydroxyacyl-[acyl-carrier protein] <=> trans-2,3-Dehydroacyl-[acyl-carrier protein]. (3R)-3-Hydroxyacyl-[acyl-carrier protein] <=> trans-2,3-Dehydroacyl-[acyl-carrier protein] + H2O (R10208, EC 4.2.1.59). Catalysed by 3-hydroxyacyl-[acyl-carrier-protein] dehydratase: fabZ.
* UDP-N-acetylmuramoyl-L-alanine <=> UDP-N-acetylmuramoyl-L-alanyl-D-glutamate. ATP + UDP-N-acetylmuramoyl-L-alanine + D-Glutamate <=> ADP + Orthophosphate + UDP-N-acetylmuramoyl-L-alanyl-D-glutamate (R02783, EC 6.3.2.9). Catalysed by UDP-N-acetylmuramoylalanine--D-glutamate ligase: murD (CMCT_1563).
* UDP-N-acetylmuramoyl-L-alanyl-gamma-D-glutamyl-L-lysine <=> UDPMurNAc(oyl-L-Ala-D-gamma-Glu-L-Lys-D-Ala-D-Ala). ATP + UDP-N-acetylmuramoyl-L-alanyl-gamma-D-glutamyl-L-lysine + D-Alanyl-D-alanine <=> ADP + Orthophosphate + UDPMurNAc(oyl-L-Ala-D-gamma-Glu-L-Lys-D-Ala-D-Ala) (R04573, EC 6.3.2.10). Catalysed by UDP-N-acetylmuramoyl-tripeptide--D-alanyl-D-alanine ligase: murF.
* UDPMurNAc(oyl-L-Ala-D-gamma-Glu-L-Lys-D-Ala-D-Ala) <=> MurAc(oyl-L-Ala-D-gamma-Glu-L-Lys-D-Ala-D-Ala)-diphospho-undecaprenol. UDPMurNAc(oyl-L-Ala-D-gamma-Glu-L-Lys-D-Ala-D-Ala) + di-trans,poly-cis-Undecaprenyl phosphate <=> UMP + MurAc(oyl-L-Ala-D-gamma-Glu-L-Lys-D-Ala-D-Ala)-diphospho-undecaprenol (R05629, EC 2.7.8.13). Catalysed by phospho-N-acetylmuramoyl-pentapeptide-transferase: mraY.
* MurAc(oyl-L-Ala-D-gamma-Glu-L-Lys-D-Ala-D-Ala)-diphospho-undecaprenol <=> Undecaprenyl-diphospho-N-acetylmuramoyl-(N-acetylglucosamine)-L-alanyl-gamma-D-glutamyl-L-lysyl-D-alanyl-D-alanine. MurAc(oyl-L-Ala-D-gamma-Glu-L-Lys-D-Ala-D-Ala)-diphospho-undecaprenol + UDP-N-acetyl-alpha-D-glucosamine <=> Undecaprenyl-diphospho-N-acetylmuramoyl-(N-acetylglucosamine)-L-alanyl-gamma-D-glutamyl-L-lysyl-D-alanyl-D-alanine + UDP (R05662, EC 2.4.1.227). Catalysed by UDP-N-acetylglucosamine--N-acetylmuramyl-(pentapeptide) pyrophosphoryl-undecaprenol N-acetylglucosamine transferase: murG.
* XTP <=> Xanthosine 5'-phosphate. XTP + H2O <=> Xanthosine 5'-phosphate + Diphosphate (R02720, EC 3.6.1.66). Catalysed by XTP/dITP diphosphohydrolase: CMCT_1459.
* Pantetheine <=> Pantetheine 4'-phosphate. ATP + Pantetheine <=> ADP + Pantetheine 4'-phosphate (R02971, EC 2.7.1.33). Catalysed by type III pantothenate kinase: coaX.
* UDP-N-acetylmuramoyl-L-alanine <=> UDP-N-acetylmuramate. ATP + UDP-N-acetylmuramate + L-Alanine <=> ADP + Orthophosphate + UDP-N-acetylmuramoyl-L-alanine (R03193, EC 6.3.2.8). Catalysed by UDP-N-acetylmuramate--alanine ligase: murC (CMCT_0483).
* 3'-AMP <=> Adenosine. 3'-AMP + H2O <=> Adenosine + Orthophosphate (R01562, EC 3.1.3.6). Catalysed by 5'/3'-nucleotidase: umpG.
* 3'-UMP <=> Uridine. 3'-UMP + H2O <=> Uridine + Orthophosphate (R01877, EC 3.1.3.6). Catalysed by 5'/3'-nucleotidase: umpG.
* Carbamate <=> Carbamoyl phosphate. ATP + Carbamate <=> ADP + Carbamoyl phosphate (R01395, EC 6.3.5.5). Catalysed by carbamoyl-phosphate synthase large subunit: carB; carbamoyl-phosphate synthase small subunit: carA.
* D-Allose 6-phosphate <=> D-Allulose 6-phosphate (R09030, EC 5.3.1.6). Catalysed by ribose 5-phosphate isomerase B: rpiB.
* Hydrogen selenide <=> Selenophosphoric acid. ATP + Hydrogen selenide + H2O <=> AMP + Selenophosphoric acid + Orthophosphate (R03595, EC 2.7.9.3). Catalysed by selenide, water dikinase: selD (CMCT_0341).
* Selenophosphoric acid <=> L-Selenocysteinyl-tRNA(Sec). L-Seryl-tRNA(Sec) + Selenophosphoric acid <=> L-Selenocysteinyl-tRNA(Sec) + Orthophosphate (R08219, EC 2.9.1.1). Catalysed by L-seryl-tRNA(Ser) seleniumtransferase: selA (CMCT_1454).
* Linoleate <=> Phosphatidylcholine. Phosphatidylcholine + H2O <=> 1-Acyl-sn-glycero-3-phosphocholine + Linoleate (R07064, EC 3.1.1.4). Catalysed by phospholipase A1/A2: pldA.
* Glutaminyl-tRNA <=> L-Glutamyl-tRNA(Gln). Glutaminyl-tRNA + L-Glutamate + Orthophosphate + ADP <=> L-Glutamyl-tRNA(Gln) + L-Glutamine + ATP + H2O (R03905, EC 6.3.5.7). Catalysed by aspartyl-tRNA(Asn)/glutamyl-tRNA(Gln) amidotransferase subunit A: gatA (CMCT_0477); aspartyl-tRNA(Asn)/glutamyl-tRNA(Gln) amidotransferase subunit B: gatB (CMCT_0861); aspartyl-tRNA(Asn)/glutamyl-tRNA(Gln) amidotransferase subunit C: gatC (CMCT_0495).
* 3'-CMP <=> Cytidine. 3'-CMP + H2O <=> Cytidine + Orthophosphate (R02370, EC 3.1.3.6). Catalysed by 5'/3'-nucleotidase: umpG.
* L-Selenocystathionine <=> Selenohomocysteine. L-Selenocystathionine + H2O <=> Selenohomocysteine + Ammonia + Pyruvate (R04941, EC 4.4.1.13). Catalysed by cysteine-S-conjugate beta-lyase: metC.
* Selenohomocysteine <=> L-Selenomethionine. Selenohomocysteine + 5-Methyltetrahydropteroyltri-L-glutamate <=> L-Selenomethionine + Tetrahydropteroyltri-L-glutamate (R09365, EC 2.1.1.14). Catalysed by 5-methyltetrahydropteroyltriglutamate--homocysteine methyltransferase: metE.
* L-Selenomethionine <=> Selenomethionyl-tRNA(Met). ATP + L-Selenomethionine + tRNA(Met) <=> AMP + Diphosphate + Selenomethionyl-tRNA(Met) (R04773, EC 6.1.1.10). Catalysed by methionyl-tRNA synthetase: metS (CMCT_0562).
* Guanosine 3'-phosphate <=> Guanosine. Guanosine 3'-phosphate + H2O <=> Guanosine + Orthophosphate (R02148, EC 3.1.3.6). Catalysed by 5'/3'-nucleotidase: umpG.
* 1-(1-Alkenyl)-sn-glycero-3-phosphoethanolamine <=> O-1-Alk-1-enyl-2-acyl-sn-glycero-3-phosphoethanolamine. O-1-Alk-1-enyl-2-acyl-sn-glycero-3-phosphoethanolamine + H2O <=> 1-(1-Alkenyl)-sn-glycero-3-phosphoethanolamine + Carboxylate (R07379, EC 3.1.1.4). Catalysed by phospholipase A1/A2: pldA.
* L-Allothreonine <=> L-2-Amino-3-oxobutanoic acid. L-Allothreonine + NADP+ <=> L-2-Amino-3-oxobutanoic acid + NADPH + H+ (R10851, EC 1.1.1.381). Catalysed by 3-hydroxy acid dehydrogenase / malonic semialdehyde reductase: CMCT_1019.
* (S)-2-Aminobutanoate <=> 2-Oxobutanoate. (S)-2-Aminobutanoate + 2-Oxoglutarate <=> 2-Oxobutanoate + L-Glutamate (R10991, EC 2.6.1.42). Catalysed by branched-chain amino acid aminotransferase: ilvE.
* H. pylori KDO2-lipid IVA <=> Stearoyl-KDO2-lipid IVA. Octadecanoyl-[acyl-carrier protein] + H. pylori KDO2-lipid IVA <=> Stearoyl-KDO2-lipid IVA + Acyl-carrier protein (R12193, EC 2.3.1.-). Catalysed by Kdo2-lipid IVA lauroyltransferase/acyltransferase: waaM.
* Acyl-[acyl-carrier protein] <=> Acyl phosphate. Acyl-[acyl-carrier protein] + Orthophosphate <=> Acyl phosphate + Acyl-carrier protein (R12240, EC 2.3.1.274). Catalysed by phosphate acyltransferase: plsX (CMCT_1439).
* Acyl-[acyl-carrier protein] + Malonyl-[acyl-carrier protein] <=> 3-Oxoacyl-[acyl-carrier protein] + CO2 + Acyl-carrier protein (R02768, EC 2.3.1.179, 2.3.1.41). Catalysed by 3-oxoacyl-[acyl-carrier-protein] synthase I: CMCT_1802; 3-oxoacyl-[acyl-carrier-protein] synthase II: fabF, CMCT_1799.

## Other genes on the map
* ccoN (CMCT_0352): cytochrome c oxidase CcoNOPQ, cbb3-type, subunit I [K00404; EC 7.1.1.9]
* ccoO (CMCT_0353): cytochrome c oxidase CcoNOPQ, cbb3-type, membrane-bound monoheme cytochrome c subunit II [K00405]
* ccoP (CMCT_0355): cytochrome c oxidase CcoNOPQ, cbb3-type, membrane-bound monoheme cytochrome c subunit III [K00406]
* ccoQ (CMCT_0354): cytochrome c oxidase CcoNOPQ, cbb3-type, subunit IV [K00407]
* petA (CMCT_1602): ubiquinol cytochrome c oxidoreductase PetABC, [2Fe-2S] subunit [K00411; EC 7.1.1.8]
* petB (CMCT_1601): ubiquinol cytochrome c oxidoreductase PetABC, cytochrome b subunit [K00412]
* petC (CMCT_1600): ubiquinol cytochrome c oxidoreductase PetABC, membrane-bound cytochrome c subunit [K00413]
* atpB (CMCT_0860): ATP synthase, F0 complex, a subunit [K02108]
* atpF' (CMCT_1411): ATP synthase, F0 complex, b' subunit [K02109]
* atpF (CMCT_1412): ATP synthase, F0 complex, b subunit [K02109]
* atpE (CMCT_0593): ATP synthase, F0 complex, c subunit [K02110]
* atpA (CMCT_1414): ATP synthase, F1 complex, alpha subunit [K02111; EC 7.1.2.2, 7.2.2.1]
* atpD (CMCT_1416): ATP synthase, F1 complex, beta subunit [K02112; EC 7.1.2.2, 7.2.2.1]
* atpH (CMCT_1413): ATP synthase, F1 complex, delta subunit [K02113]
* atpC (CMCT_1417): ATP synthase, F1 complex, epsilon subunit [K02114]
* atpG (CMCT_1415): ATP synthase, F1 complex, gamma subunit [K02115]
* waaC (CMCT_0300): heptosyltransferase I [K02841; EC 2.4.99.23]
* waaF (CMCT_0256): heptosyltransferase II [K02843; EC 2.4.99.24]
* CMCT_0255: glycosyltransferase, family 1 [K02844; EC 2.4.1.-]
* waaQ (CMCT_0297): heptosyltransferase III [K02849; EC 2.4.99.25]
* ftsI (CMCT_1269): cell division protein FtsI / penicillin-binding protein [K03587; EC 3.4.16.4]
* ndh (CMCT_0876): NADH dehydrogenase [K03885; EC 1.6.5.9]
* pbpA (CMCT_1262): penicillin-binding protein 1A [K05366; EC 2.4.99.28, 3.4.16.4]
* pbpB (CMCT_0686): penicillin-binding protein 1C [K05367; EC 2.4.99.28]
* mrdA (CMCT_0552): penicillin-binding protein 2 [K05515; EC 3.4.16.4]
* cccA (CMCT_0638): periplasmic monoheme cytochrome c553 [K08738]

## Modules complete in this genome
* Valine/isoleucine biosynthesis, pyruvate => valine / 2-oxobutanoate => isoleucine (M00019)
* Serine biosynthesis, glycerate-3P => serine (M00020)
* Cysteine biosynthesis, serine => cysteine (M00021)
* Shikimate pathway, phosphoenolpyruvate + erythrose-4P => chorismate (M00022)
* Tryptophan biosynthesis, chorismate => tryptophan (M00023)
* Histidine biosynthesis, PRPP => histidine (M00026)
* Ornithine biosynthesis, glutamate => ornithine (M00028)
* Adenine ribonucleotide biosynthesis, IMP => ADP,ATP (M00049)
* Guanine ribonucleotide biosynthesis, IMP => GDP,GTP (M00050)
* Pyrimidine ribonucleotide biosynthesis, UMP => UDP/UTP,CDP/CTP (M00052)
* Cytochrome c oxidase, cbb3-type (M00156)
* Deoxyribonucleotide biosynthesis, ADP/GDP/CDP/UDP => dATP/dGTP/dCTP/dUTP (M00053)
* beta-Oxidation, acyl-CoA synthesis (M00086)
* CMP-KDO biosynthesis, ribulose-5P => CMP-KDO (M00063)
* ADP-LDmanHep biosynthesis, sedoheptulose-7P => ADP-LDmanHep (M00064)
* C1-unit interconversion, prokaryotes (M00140)
* Citrate cycle, first carbon oxidation, oxaloacetate => 2-oxoglutarate (M00010)
* Glycolysis, core module involving three-carbon compounds (M00002)
* Gluconeogenesis, oxaloacetate => fructose-6P (M00003)
* PRPP biosynthesis, ribose-5P => PRPP (M00005)
* Pentose phosphate pathway, non-oxidative phase, fructose-6P => ribose-5P (M00007)
* Lysine biosynthesis, succinyl-DAP pathway, aspartate => lysine (M00016)
* Threonine biosynthesis, aspartate => homoserine => threonine (M00018)
* Coenzyme A biosynthesis, pantothenate => CoA (M00120)
* Heme biosynthesis, plants and bacteria, glutamate => heme (M00121)
* Cytochrome bc1 complex respiratory unit (M00151)
* Isoleucine biosynthesis, threonine => 2-oxobutanoate => isoleucine (M00570)
* F-type ATPase, prokaryotes and chloroplasts (M00157)
* Phosphate acetyltransferase-acetate kinase pathway, acetyl-CoA => acetate (M00579)
* Leucine biosynthesis, 2-oxoisovalerate => 2-oxoisocaproate (M00432)
* Fatty acid biosynthesis, initiation (M00082)
* Fatty acid biosynthesis, elongation (M00083)
* Pyruvate oxidation, pyruvate => acetyl-CoA (M00307)
* Phosphatidylethanolamine (PE) biosynthesis, PA => PS => PE (M00093)
* Arginine biosynthesis, ornithine => arginine (M00844)
* Molybdenum cofactor biosynthesis, GTP => molybdenum cofactor (M00880)
* Menaquinone biosynthesis, modified futalosine pathway (M00931)
* CMP-Neu5Ac biosynthesis, bacteria, UDP-GlcNAc => CMP-Neu5Ac (M00922)
* UDP-GlcNAc biosynthesis, prokaryotes, Fru-6P => UDP-GlcNAc (M00909)
* Thiamine salvage pathway, HMP/HET => TMP (M00899)
* UDP-MurNAc biosynthesis, Fru-6P => UDP-MurNAc (M00995)
* GDP-L-Fuc biosynthesis, GDP-Man => GDP-L-Fuc (M01016)
* PreQ1 biosynthesis, GTP => 7-Aminomethyl-7-deazaguanine (M00988)
* UDP-GlcA/GalA biosynthesis, UDP-Glc => UDP-GlcA => UDP-GalA (M00999)
* UDP-BacNAc4NAc biosynthesis, UDP-GlcNAc => UDP-BacNAc4NAc (M01010)

## Related pathways
* Glycolysis / Gluconeogenesis; Citrate cycle (TCA cycle); Pentose phosphate pathway; Pentose and glucuronate interconversions; Fructose and mannose metabolism; Galactose metabolism; Ascorbate and aldarate metabolism; Fatty acid biosynthesis; Mycolic acid biosynthesis; Secondary bile acid biosynthesis; Ubiquinone and other terpenoid-quinone biosynthesis; Oxidative phosphorylation; Arginine biosynthesis; Purine metabolism; Pyrimidine metabolism; Alanine, aspartate and glutamate metabolism; Glycine, serine and threonine metabolism; Monobactam biosynthesis; Cysteine and methionine metabolism; Valine, leucine and isoleucine degradation; Valine, leucine and isoleucine biosynthesis; Lysine biosynthesis; Arginine and proline metabolism; Histidine metabolism; Tyrosine metabolism; Phenylalanine metabolism; Phenylalanine, tyrosine and tryptophan biosynthesis; Novobiocin biosynthesis; beta-Alanine metabolism; Taurine and hypotaurine metabolism; Selenocompound metabolism; Cyanoamino acid metabolism; D-Amino acid metabolism; Glutathione metabolism; Starch and sucrose metabolism; Amino sugar and nucleotide sugar metabolism; Lipopolysaccharide biosynthesis; O-Antigen nucleotide sugar biosynthesis; Exopolysaccharide biosynthesis; Peptidoglycan biosynthesis; Teichoic acid biosynthesis; Glycerolipid metabolism; Glycerophospholipid metabolism; Ether lipid metabolism; alpha-Linolenic acid metabolism; Pyruvate metabolism; Aminobenzoate degradation; Glyoxylate and dicarboxylate metabolism; Propanoate metabolism; Butanoate metabolism; C5-Branched dibasic acid metabolism; One carbon pool by folate; Methane metabolism; Carbon fixation by Calvin cycle; Other carbon fixation pathways; Thiamine metabolism; Riboflavin metabolism; Vitamin B6 metabolism; Nicotinate and nicotinamide metabolism; Pantothenate and CoA biosynthesis; Biotin metabolism; Folate biosynthesis; Porphyrin metabolism; Terpenoid backbone biosynthesis; Nitrogen metabolism; Sulfur metabolism; Biosynthesis of various plant secondary metabolites
